AGORA 1.03 Bifidobacterium dentium ATCC 27678: Glycerophospholipid metabolism
Organism: Bifidobacterium dentium ATCC 27678
113 reactions and 11 genes.

1. anteisopentadecanoyl-1-acylglycerol-3-phosphate O-acyltransferase
   1-anteisopentadecanoyl-sn-glycerol 3-phosphate (12-methyl-tetradecanoyl, anteiso-C15) + fa4coa,Anteiso-C15:0 CoA Anteisopentadecanoyl-CoA => CoA + H+ + 1,2-dianteisopentadecanoyl-sn-glycerol 3-phosphate (12-methyl-tetradecanoyl, anteiso-C15)  (cytosol)
   Genes: 6666666.58910.peg.1551 or 6666666.58910.peg.452

2. anteisopentadecanoyl-phosphatidate cytidylyltransferase
   CTP + H+ + 1,2-dianteisopentadecanoyl-sn-glycerol 3-phosphate (12-methyl-tetradecanoyl, anteiso-C15) => CDP-1,2-dianteisopentadecanoylglycerol (12-methyl-tetradecanoyl, anteiso-C15) + Diphosphate  (cytosol)
   Genes: 6666666.58910.peg.1767

3. anteisopentadecanoyl-CDPdiacylglycerolsn-glycerol-3-phosphate 3-phosphatidyltransferase
   CDP-1,2-dianteisopentadecanoylglycerol (12-methyl-tetradecanoyl, anteiso-C15) + Glycerol 3-phosphate => CMP + H+ + Phosphatidylglycerophosphate (12-methyl-tetradecanoyl, anteiso-C15)  (cytosol)
   Genes: 6666666.58910.peg.1541 or 6666666.58910.peg.1783 or 6666666.58910.peg.1778

4. isotetradecanoyl-1-acylglycerol-3-phosphate O-acyltransferase
   1-isotetradecanoyl-sn-glycerol 3-phosphate (12-methyl-tridecanoyl, iso-C14) + fa1coa,Iso-C14:0 CoA Isotetradecanoyl-CoA => CoA + H+ + 1,2-diisotetradecanoyl-sn-glycerol 3-phosphate (12-methyl-tridecanoyl, iso-C14)  (cytosol)
   Genes: 6666666.58910.peg.1551 or 6666666.58910.peg.452

5. isotetradecanoyl-phosphatidate cytidylyltransferase
   CTP + H+ + 1,2-diisotetradecanoyl-sn-glycerol 3-phosphate (12-methyl-tridecanoyl, iso-C14) => CDP-1,2-diisotetradecanoylglycerol (12-methyl-tridecanoyl, iso-C14) + Diphosphate  (cytosol)
   Genes: 6666666.58910.peg.1767

6. isotetradecanoyl-CDPdiacylglycerolsn-glycerol-3-phosphate 3-phosphatidyltransferase
   CDP-1,2-diisotetradecanoylglycerol (12-methyl-tridecanoyl, iso-C14) + Glycerol 3-phosphate => CMP + H+ + Phosphatidylglycerophosphate (12-methyltridecanoyl, iso-C14)  (cytosol)
   Genes: 6666666.58910.peg.1541 or 6666666.58910.peg.1783 or 6666666.58910.peg.1778

7. isopentadecanoyl-1-acylglycerol-3-phosphate O-acyltransferase
   1-isopentadecanoyl-sn-glycerol 3-phosphate (13-methyl-tetradecanoyl, iso-C15) + fa3coa,Iso-C15:0 CoA Isopentadecanoyl-CoA => CoA + H+ + 1,2-diisopentadecanoyl-sn-glycerol 3-phosphate (13-methyl-tetradecanoyl, iso-C15)  (cytosol)
   Genes: 6666666.58910.peg.1551 or 6666666.58910.peg.452

8. isopentadecanoyl-phosphatidate cytidylyltransferase
   CTP + H+ + 1,2-diisopentadecanoyl-sn-glycerol 3-phosphate (13-methyl-tetradecanoyl, iso-C15) => CDP-1,2-diisopentadecanoylglycerol (13-methyl-tetradecanoyl, iso-C15) + Diphosphate  (cytosol)
   Genes: 6666666.58910.peg.1767

9. isopentadecanoyl-CDPdiacylglycerolsn-glycerol-3-phosphate 3-phosphatidyltransferase
   CDP-1,2-diisopentadecanoylglycerol (13-methyl-tetradecanoyl, iso-C15) + Glycerol 3-phosphate => CMP + H+ + Phosphatidylglycerophosphate (13-methyltetradecanoyl, iso-C15)  (cytosol)
   Genes: 6666666.58910.peg.1541 or 6666666.58910.peg.1783 or 6666666.58910.peg.1778

10. isohexadecanoyl-1-acylglycerol-3-phosphate O-acyltransferase
   1-isohexadecanoyl-sn-glycerol 3-phosphate (14-methyl-pentadecanoyl, iso-C16) + fa6coa,Iso-C16:0 CoA Isohexadecanoyl-CoA => CoA + H+ + 1,2-diisohexadecanoyl-sn-glycerol 3-phosphate (14-methyl-pentadecanoyl, iso-C16)  (cytosol)
   Genes: 6666666.58910.peg.1551 or 6666666.58910.peg.452

11. isohexadecanoyl-phosphatidate cytidylyltransferase
   CTP + H+ + 1,2-diisohexadecanoyl-sn-glycerol 3-phosphate (14-methyl-pentadecanoyl, iso-C16) => CDP-1,2-diisohexadecanoylglycerol (14-methyl-pentadecanoyl, iso-C16) + Diphosphate  (cytosol)
   Genes: 6666666.58910.peg.1767

12. isohexadecanoyl-CDPdiacylglycerolsn-glycerol-3-phosphate 3-phosphatidyltransferase
   CDP-1,2-diisohexadecanoylglycerol (14-methyl-pentadecanoyl, iso-C16) + Glycerol 3-phosphate => CMP + H+ + Phosphatidylglycerophosphate (14-methylpentadecanoyl, iso-C16)  (cytosol)
   Genes: 6666666.58910.peg.1541 or 6666666.58910.peg.1783 or 6666666.58910.peg.1778

13. 1-tetradecanoyl-sn-glycerol 3-phosphate O-acyltransferase (n-C12:0), EC 2.3.1.51
   1-acyl-sn-glycerol 3-phosphate(2-) + Dodecanoyl-ACP (n-C12:0ACP) => acyl carrier protein + 1,2-didodecanoyl-sn-glycerol 3-phosphate  (cytosol)
   Genes: 6666666.58910.peg.1551 or 6666666.58910.peg.452

14. 2-methylbutanoyl-CoA[acyl-carrier-protein] transferase
   2-methylbutanoyl-CoA(4-) + acyl carrier protein <=> 2-methylbutanoyl-ACP,2-methylbutyryl-ACP + CoA  (cytosol)

15. 14-methyl-hexa-decanoyl-ACP[acyl-carrier-protein] transferase
   14-methyl-hexa-decanoyl-ACP + CoA <=> acyl carrier protein + fa12coa,Anteiso-C17:0 CoA Anteisoheptadecanoyl-CoA  (cytosol)

16. 15-methyl-hexa-decanoyl-ACP[acyl-carrier-protein] transferase
   15-methyl-hexa-decanoyl-ACP + CoA <=> acyl carrier protein + fa11coa, Iso-C17:0 CoA Isoheptadecanoyl-CoA  (cytosol)

17. 3-methylbutanoyl-CoA[acyl-carrier-protein] transferase
   acyl carrier protein + Isovaleryl-CoA <=> 3-methylbutanoyl-ACP,isovaleryl-ACP + CoA  (cytosol)

18. hexadecanoyl-ACP[acyl-carrier-protein] transferase
   CoA + Palmitoyl-ACP (n-C16:0ACP) <=> acyl carrier protein + Palmitoyl-CoA (n-C16:0CoA)  (cytosol)

19. stearyl-ACP[acyl-carrier-protein] transferase
   CoA + Octadecanoyl-ACP (n-C18:0ACP) <=> acyl carrier protein + Stearoyl-CoA (n-C18:0CoA)  (cytosol)

20. tetradecanoyl-ACP[acyl-carrier-protein] transferase
   CoA + Myristoyl-ACP (n-C14:0ACP) <=> acyl carrier protein + Tetradecanoyl-CoA (n-C14:0CoA)  (cytosol)

21. myristoyl-1-acylglycerol-3-phosphate O-acyltransferase
   1-tetradecanoyl-sn-glycerol 3-phosphate + Tetradecanoyl-CoA (n-C14:0CoA) => CoA + 1,2-ditetradecanoyl-sn-glycerol 3-phosphate  (cytosol)
   Genes: 6666666.58910.peg.1551 or 6666666.58910.peg.452

22. CDP-diacylglycerol synthetase (n-C14:0), EC 2.7.7.41
   CTP + H+ + 1,2-ditetradecanoyl-sn-glycerol 3-phosphate => CDP-1,2-ditetradecanoylglycerol + Diphosphate  (cytosol)
   Genes: 6666666.58910.peg.1767

23. Phosphatidylglycerol synthase (n-C14:0)
   CDP-1,2-ditetradecanoylglycerol + Glycerol 3-phosphate => CMP + H+ + Phosphatidylglycerophosphate (ditetradecanoyl, n-C14:0)  (cytosol)
   Genes: 6666666.58910.peg.1541 or 6666666.58910.peg.1783 or 6666666.58910.peg.1778

24. stearoyl-1-acylglycerol-3-phosphate O-acyltransferase
   1-octadecanoyl-sn-glycerol 3-phosphate + Stearoyl-CoA (n-C18:0CoA) => CoA + 1,2-dioctadecanoyl-sn-glycerol 3-phosphate  (cytosol)
   Genes: 6666666.58910.peg.1551 or 6666666.58910.peg.452

25. CDP-diacylglycerol synthetase (n-C18:0), EC 2.7.7.41
   CTP + H+ + 1,2-dioctadecanoyl-sn-glycerol 3-phosphate => CDP-1,2-dioctadecanoylglycerol + Diphosphate  (cytosol)
   Genes: 6666666.58910.peg.1767

26. Phosphatidylglycerol synthase (n-C18:0), EC 2.7.8.5
   CDP-1,2-dioctadecanoylglycerol + Glycerol 3-phosphate => CMP + H+ + Phosphatidylglycerophosphate (dioctadecanoyl, n-C18:0)  (cytosol)
   Genes: 6666666.58910.peg.1541 or 6666666.58910.peg.1783 or 6666666.58910.peg.1778

27. phosphatidylglycerol phosphate phosphatase (n-C18:0), EC 3.1.3.27
   H2O + Phosphatidylglycerophosphate (dioctadecanoyl, n-C18:0) => Phosphatidylglycerol (dioctadecanoyl, n-C18:0) + phosphate  (cytosol)

28. stearoyl-cardiolipin synthase
   2 Phosphatidylglycerol (dioctadecanoyl, n-C18:0) <=> cardiolipin (tetraoctadecanoyl, n-C18:0) + Glycerol  (cytosol)

29. anteisoheptadecanoyl-cardiolipin synthase
   2 Phosphatidylglycerol (14-methyl-hexadecanoyl, anteiso-C17) <=> cardiolipin (14-methyl-hexadecanoyl, anteiso-C17) + Glycerol  (cytosol)

30. isoheptadecanoyl-cardiolipin synthase
   2 Phosphatidylglycerol (15-methyl-hexadecanoyl, iso-C17) <=> cardiolipin (15-methyl-hexadecanoyl, iso-C17) + Glycerol  (cytosol)

31. Glycerol dehydrogenase, EC 1.1.1.6
   Glycerol + NAD+ => glycerone + H+ + NADH  (cytosol)
   Genes: 6666666.58910.peg.37

32. Phosphatidylserine syntase (n-C18:0), EC 2.7.8.8
   CDP-1,2-dioctadecanoylglycerol + L-serine => CMP + H+ + phosphatidylserine (dioctadecanoyl, n-C18:0)  (cytosol)

33. Phosphatidylserine decarboxylase (n-C18:0), EC 4.1.1.65
   H+ + phosphatidylserine (dioctadecanoyl, n-C18:0) => CO2 + phosphatidylethanolamine (dioctadecanoyl, n-C18:0)  (cytosol)

34. palmitoyl-1-acylglycerol-3-phosphate O-acyltransferase
   1-hexadecanoyl-sn-glycerol 3-phosphate + Palmitoyl-CoA (n-C16:0CoA) => CoA + 1,2-dihexadecanoyl-sn-glycerol 3-phosphate  (cytosol)
   Genes: 6666666.58910.peg.1551 or 6666666.58910.peg.452

35. CDP-diacylglycerol synthetase (n-C16:0), EC 2.7.7.41
   CTP + H+ + 1,2-dihexadecanoyl-sn-glycerol 3-phosphate => CDP-1,2-dihexadecanoylglycerol + Diphosphate  (cytosol)
   Genes: 6666666.58910.peg.1767

36. Phosphatidylglycerol synthase (n-C16:0), EC 2.7.8.5
   CDP-1,2-dihexadecanoylglycerol + Glycerol 3-phosphate => CMP + H+ + Phosphatidylglycerophosphate (dihexadecanoyl, n-C16:0)  (cytosol)
   Genes: 6666666.58910.peg.1541 or 6666666.58910.peg.1783 or 6666666.58910.peg.1778

37. isoheptadecanoyl-1-acylglycerol-3-phosphate O-acyltransferase
   1-isoheptadecanoyl-sn-glycerol 3-phosphate (15-methyl-hexadecanoyl, iso-C17) + fa11coa, Iso-C17:0 CoA Isoheptadecanoyl-CoA => CoA + 1,2-diisoheptadecanoyl-sn-glycerol 3-phosphate (15-methyl-hexadecanoyl, iso-C17)  (cytosol)
   Genes: 6666666.58910.peg.1551 or 6666666.58910.peg.452

38. isoheptadecanoyl-phosphatidate cytidylyltransferase
   CTP + H+ + 1,2-diisoheptadecanoyl-sn-glycerol 3-phosphate (15-methyl-hexadecanoyl, iso-C17) => CDP-1,2-diisoheptadecanoylglycerol (15-methyl-hexadecanoyl, iso-C17) + Diphosphate  (cytosol)
   Genes: 6666666.58910.peg.1767

39. isoheptadecanoyl-CDPdiacylglycerolsn-glycerol-3-phosphate 3-phosphatidyltransferase
   CDP-1,2-diisoheptadecanoylglycerol (15-methyl-hexadecanoyl, iso-C17) + Glycerol 3-phosphate => CMP + H+ + Phosphatidylglycerophosphate (15-methyl-hexadecanoyl, iso-C17)  (cytosol)
   Genes: 6666666.58910.peg.1541 or 6666666.58910.peg.1783 or 6666666.58910.peg.1778

40. isoheptadecanoyl-Phosphatidylglycerophosphate phosphohydrolase
   H2O + Phosphatidylglycerophosphate (15-methyl-hexadecanoyl, iso-C17) => Phosphatidylglycerol (15-methyl-hexadecanoyl, iso-C17) + phosphate  (cytosol)

41. isoheptadecanoyl-CDPdiacylglycerol-serine O-phosphatidyltransferase
   CDP-1,2-diisoheptadecanoylglycerol (15-methyl-hexadecanoyl, iso-C17) + L-serine => CMP + H+ + Phosphatidylserine (15-methyl-hexadecanoyl, iso-C17)  (cytosol)

42. isoheptadecanoyl-phosphatidylserine decarboxylase
   H+ + Phosphatidylserine (15-methyl-hexadecanoyl, iso-C17) => CO2 + Phosphatidylethanolamine (15-methyl-hexadecanoyl, iso-C17)  (cytosol)

43. isoheptadecanoyl-glycerol-3-phosphate O-acyltransferase
   Glycerol 3-phosphate + fa11coa, Iso-C17:0 CoA Isoheptadecanoyl-CoA => 1-isoheptadecanoyl-sn-glycerol 3-phosphate (15-methyl-hexadecanoyl, iso-C17) + CoA  (cytosol)

44. anteisoheptadecanoyl-1-acylglycerol-3-phosphate O-acyltransferase
   1-anteisoheptadecanoyl-sn-glycerol 3-phosphate (14-methyl-hexadecanoyl, anteiso-C17) + fa12coa,Anteiso-C17:0 CoA Anteisoheptadecanoyl-CoA => CoA + 1,2-dianteisoheptadecanoyl-sn-glycerol 3-phosphate (14-methyl-hexadecanoyl, anteiso-C17)  (cytosol)
   Genes: 6666666.58910.peg.1551 or 6666666.58910.peg.452

45. anteisoheptadecanoyl-phosphatidate cytidylyltransferase
   CTP + H+ + 1,2-dianteisoheptadecanoyl-sn-glycerol 3-phosphate (14-methyl-hexadecanoyl, anteiso-C17) => CDP-1,2-dianteisoheptadecanoylglycerol (14-methyl-hexadecanoyl, anteiso-C17) + Diphosphate  (cytosol)
   Genes: 6666666.58910.peg.1767

46. anteisoheptadecanoyl-CDPdiacylglycerolsn-glycerol-3-phosphate 3-phosphatidyltransferase
   CDP-1,2-dianteisoheptadecanoylglycerol (14-methyl-hexadecanoyl, anteiso-C17) + Glycerol 3-phosphate => CMP + H+ + Phosphatidylglycerophosphate (14-methyl-hexadecanoyl, anteiso-C17)  (cytosol)
   Genes: 6666666.58910.peg.1541 or 6666666.58910.peg.1783 or 6666666.58910.peg.1778

47. anteisoheptadecanoyl-Phosphatidylglycerophosphate phosphohydrolase
   H2O + Phosphatidylglycerophosphate (14-methyl-hexadecanoyl, anteiso-C17) => Phosphatidylglycerol (14-methyl-hexadecanoyl, anteiso-C17) + phosphate  (cytosol)

48. anteisoheptadecanoyl-CDPdiacylglycerol-serine O-phosphatidyltransferase
   CDP-1,2-dianteisoheptadecanoylglycerol (14-methyl-hexadecanoyl, anteiso-C17) + L-serine => CMP + H+ + Phosphatidylserine (14-methyl-hexadecanoyl, anteiso-C17)  (cytosol)

49. anteisoheptadecanoyl-phosphatidylserine decarboxylase
   H+ + Phosphatidylserine (14-methyl-hexadecanoyl, anteiso-C17) => CO2 + Phosphatidylethanolamine (14-methyl-hexadecanoyl, anteiso-C17)  (cytosol)

50. anteisoheptadecanoyl-glycerol-3-phosphate O-acyltransferase
   fa12coa,Anteiso-C17:0 CoA Anteisoheptadecanoyl-CoA + Glycerol 3-phosphate => 1-anteisoheptadecanoyl-sn-glycerol 3-phosphate (14-methyl-hexadecanoyl, anteiso-C17) + CoA  (cytosol)

51. CDP-diacylglycerol synthetase (n-C12:0), EC 2.7.7.41
   CTP + H+ + 1,2-didodecanoyl-sn-glycerol 3-phosphate => CDP-1,2-didodecanoylglycerol + Diphosphate  (cytosol)
   Genes: 6666666.58910.peg.1767

52. Phosphatidylglycerol synthase (n-C12:0), EC 2.7.8.5
   CDP-1,2-didodecanoylglycerol + Glycerol 3-phosphate => CMP + H+ + Phosphatidylglycerophosphate (didodecanoyl, n-C12:0)  (cytosol)
   Genes: 6666666.58910.peg.1541 or 6666666.58910.peg.1783 or 6666666.58910.peg.1778

53. 1-tetradecanoyl-sn-glycerol 3-phosphate O-acyltransferase (n-C14:0), EC 2.3.1.51
   1-tetradecanoyl-sn-glycerol 3-phosphate + Myristoyl-ACP (n-C14:0ACP) => acyl carrier protein + 1,2-ditetradecanoyl-sn-glycerol 3-phosphate  (cytosol)
   Genes: 6666666.58910.peg.1551 or 6666666.58910.peg.452

54. 1-tetradec-7-enoyl-sn-glycerol 3-phosphate O-acyltransferase (n-C14:1), EC 2.3.1.51
   1-tetradec-7-enoyl-sn-glycerol 3-phosphate + cis-tetradec-7-enoyl-[acyl-carrier protein] (n-C14:1) => acyl carrier protein + 1,2-ditetradec-7-enoyl-sn-glycerol 3-phosphate  (cytosol)
   Genes: 6666666.58910.peg.1551 or 6666666.58910.peg.452

55. CDP-diacylglycerol synthetase (n-C14:1), EC 2.7.7.41
   CTP + H+ + 1,2-ditetradec-7-enoyl-sn-glycerol 3-phosphate => CDP-1,2-ditetradec-7-enoylglycerol + Diphosphate  (cytosol)
   Genes: 6666666.58910.peg.1767

56. Phosphatidylglycerol synthase (n-C14:1)
   CDP-1,2-ditetradec-7-enoylglycerol + Glycerol 3-phosphate => CMP + H+ + Phosphatidylglycerophosphate (ditetradec-7-enoyl, n-C14:1)  (cytosol)
   Genes: 6666666.58910.peg.1541 or 6666666.58910.peg.1783 or 6666666.58910.peg.1778

57. 1-hexadecanoyl-sn-glycerol 3-phosphate O-acyltransferase (n-C16:0), EC 2.3.1.51
   1-hexadecanoyl-sn-glycerol 3-phosphate + Palmitoyl-ACP (n-C16:0ACP) => acyl carrier protein + 1,2-dihexadecanoyl-sn-glycerol 3-phosphate  (cytosol)
   Genes: 6666666.58910.peg.1551 or 6666666.58910.peg.452

58. 1-hexadec-7-enoyl-sn-glycerol 3-phosphate O-acyltransferase (n-C16:1), EC 2.3.1.51
   1-hexadec-9-enoyl-sn-glycerol 3-phosphate + cis-hexadec-9-enoyl-[acyl-carrier protein] (n-C16:1) => acyl carrier protein + 1,2-dihexadec-9-enoyl-sn-glycerol 3-phosphate  (cytosol)
   Genes: 6666666.58910.peg.1551 or 6666666.58910.peg.452

59. CDP-diacylglycerol synthetase (n-C16:1), EC 2.7.7.41
   CTP + H+ + 1,2-dihexadec-9-enoyl-sn-glycerol 3-phosphate => CDP-1,2-dihexadec-9-enoylglycerol + Diphosphate  (cytosol)
   Genes: 6666666.58910.peg.1767

60. Phosphatidylglycerol synthase (n-C16:1), EC 2.7.8.5
   CDP-1,2-dihexadec-9-enoylglycerol + Glycerol 3-phosphate => CMP + H+ + Phosphatidylglycerophosphate (dihexadec-9-enoyl, n-C16:1)  (cytosol)
   Genes: 6666666.58910.peg.1541 or 6666666.58910.peg.1783 or 6666666.58910.peg.1778

61. 1-octadec-7-enoyl-sn-glycerol 3-phosphate O-acyltransferase (n-C18:1), EC 2.3.1.51
   1-octadec-11-enoyl-sn-glycerol 3-phosphate + cis-octadec-11-enoyl-[acyl-carrier protein] (n-C18:1) => acyl carrier protein + 1,2-dioctadec-11-enoyl-sn-glycerol 3-phosphate  (cytosol)
   Genes: 6666666.58910.peg.1551 or 6666666.58910.peg.452

62. CDP-diacylglycerol synthetase (n-C18:1), EC 2.7.7.41
   CTP + H+ + 1,2-dioctadec-11-enoyl-sn-glycerol 3-phosphate => CDP-1,2-dioctadec-11-enoylglycerol + Diphosphate  (cytosol)
   Genes: 6666666.58910.peg.1767

63. Phosphatidylglycerol synthase (n-C18:1), EC 2.7.8.5
   CDP-1,2-dioctadec-11-enoylglycerol + Glycerol 3-phosphate => CMP + H+ + Phosphatidylglycerophosphate (dioctadec-11-enoyl, n-C18:1)  (cytosol)
   Genes: 6666666.58910.peg.1541 or 6666666.58910.peg.1783 or 6666666.58910.peg.1778

64. Glycerophosphodiester Phosphodiesterase (Glycerophosphocholine), EC 3.1.4.2, 3.1.4.46
   sn-Glycero-3-phosphocholine + H2O => Choline + Glycerol 3-phosphate + H+  (cytosol)
   Genes: 6666666.58910.peg.533

65. glycerol-3-phosphate acyltransferase (C18:0), EC 2.3.1.15
   Glycerol 3-phosphate + Octadecanoyl-ACP (n-C18:0ACP) => 1-octadecanoyl-sn-glycerol 3-phosphate + acyl carrier protein  (cytosol)

66. 1-octadecanoyl-sn-glycerol 3-phosphate O-acyltransferase (n-C18:0), EC 2.3.1.51
   1-octadecanoyl-sn-glycerol 3-phosphate + Octadecanoyl-ACP (n-C18:0ACP) => acyl carrier protein + 1,2-dioctadecanoyl-sn-glycerol 3-phosphate  (cytosol)
   Genes: 6666666.58910.peg.1551 or 6666666.58910.peg.452

67. Lysophospholipase L1 (2-acylglycerophosphotidate, n-C18:0)
   1-octadecanoyl-sn-glycerol 3-phosphate + H2O => Glycerol 3-phosphate + H+ + octadecanoate (n-C18:0)  (cytosol)
   Genes: 6666666.58910.peg.680

68. Glycerol-3-Phosphate Dehydrogenase (NAD), EC 1.1.1.8, 1.1.1.94
   Glycerol 3-phosphate + NAD+ <=> Dihydroxyacetone phosphate + H+ + NADH  (cytosol)
   Genes: 6666666.58910.peg.451

69. Alkaline Phosphatase, EC 3.1.3, 3.1.3.1, 3.1.3.2
   Dihydroxyacetone phosphate + H2O => glycerone + phosphate  (cytosol)
   Genes: 6666666.58910.peg.784

70. glycerol-3-phosphate dehydrogenase (NADP), EC 1.1.1.94
   Glycerol 3-phosphate + NADP+ <=> Dihydroxyacetone phosphate + H+ + NADPH  (cytosol)
   Genes: 6666666.58910.peg.451

71. Lysophospholipase L1 (2-acylglycerophosphotidate, n-C12:0)
   1-acyl-sn-glycerol 3-phosphate(2-) + H2O => laurate + Glycerol 3-phosphate + H+  (cytosol)
   Genes: 6666666.58910.peg.680

72. Lysophospholipase L1 (2-acylglycerophosphotidate, n-C14:0)
   1-tetradecanoyl-sn-glycerol 3-phosphate + H2O => Glycerol 3-phosphate + H+ + tetradecanoate (n-C14:0)  (cytosol)
   Genes: 6666666.58910.peg.680

73. Lysophospholipase L1 (2-acylglycerophosphotidate, n-C14:1)
   1-tetradec-7-enoyl-sn-glycerol 3-phosphate + H2O => Glycerol 3-phosphate + H+ + tetradecenoate (n-C14:1)  (cytosol)
   Genes: 6666666.58910.peg.680

74. Lysophospholipase L1 (2-acylglycerophosphotidate, n-C16:0)
   1-hexadecanoyl-sn-glycerol 3-phosphate + H2O => Glycerol 3-phosphate + H+ + Hexadecanoate (n-C16:0)  (cytosol)
   Genes: 6666666.58910.peg.680

75. Lysophospholipase L1 (2-acylglycerophosphotidate, n-C16:1)
   1-hexadec-9-enoyl-sn-glycerol 3-phosphate + H2O => Glycerol 3-phosphate + H+ + Hexadecenoate (n-C16:1)  (cytosol)
   Genes: 6666666.58910.peg.680

76. Lysophospholipase L1 (2-acylglycerophosphotidate, n-C18:1)
   1-octadec-11-enoyl-sn-glycerol 3-phosphate + H2O => Glycerol 3-phosphate + H+ + octadecenoate (n-C18:1)  (cytosol)
   Genes: 6666666.58910.peg.680

77. Lysophospholipase L1 (2-acylglycerophosphoethanolamine, n-C12:0)
   1-Acyl-sn-glycero-3-phosphoethanolamine (n-C12:0) + H2O => laurate + sn-Glycero-3-phosphoethanolamine + H+  (cytosol)
   Genes: 6666666.58910.peg.680

78. Glycerophosphodiester phosphodiesterase (Glycerophosphoethanolamine), EC 3.1.4.2, 3.1.4.46
   sn-Glycero-3-phosphoethanolamine + H2O => Ethanolamine + Glycerol 3-phosphate + H+  (cytosol)
   Genes: 6666666.58910.peg.533

79. Lysophospholipase L1 (2-acylglycerophosphoethanolamine, n-C14:0)
   1-Acyl-sn-glycero-3-phosphoethanolamine (n-C14:0) + H2O => sn-Glycero-3-phosphoethanolamine + H+ + tetradecanoate (n-C14:0)  (cytosol)
   Genes: 6666666.58910.peg.680

80. Lysophospholipase L1 (2-acylglycerophosphoethanolamine, n-C14:1)
   1-Acyl-sn-glycero-3-phosphoethanolamine (n-C14:1) + H2O => sn-Glycero-3-phosphoethanolamine + H+ + tetradecenoate (n-C14:1)  (cytosol)
   Genes: 6666666.58910.peg.680

81. Lysophospholipase L1 (2-acylglycerophosphoethanolamine, n-C16:0)
   1-Acyl-sn-glycero-3-phosphoethanolamine (n-C16:0) + H2O => sn-Glycero-3-phosphoethanolamine + H+ + Hexadecanoate (n-C16:0)  (cytosol)
   Genes: 6666666.58910.peg.680

82. Lysophospholipase L1 (2-acylglycerophosphoethanolamine, n-C16:1)
   1-Acyl-sn-glycero-3-phosphoethanolamine (n-C16:1) + H2O => sn-Glycero-3-phosphoethanolamine + H+ + Hexadecenoate (n-C16:1)  (cytosol)
   Genes: 6666666.58910.peg.680

83. Lysophospholipase L1 (2-acylglycerophosphoethanolamine, n-C18:0)
   1-Acyl-sn-glycero-3-phosphoethanolamine (n-C18:0) + H2O => sn-Glycero-3-phosphoethanolamine + H+ + octadecanoate (n-C18:0)  (cytosol)
   Genes: 6666666.58910.peg.680

84. Lysophospholipase L1 (2-acylglycerophosphoethanolamine, n-C18:1)
   1-Acyl-sn-glycero-3-phosphoethanolamine (n-C18:1) + H2O => sn-Glycero-3-phosphoethanolamine + H+ + octadecenoate (n-C18:1)  (cytosol)
   Genes: 6666666.58910.peg.680

85. Lysophospholipase L1 (2-acylglycerophosphoglycerol, n-C12:0)
   1-Acyl-sn-glycero-3-phosphoglycerol (n-C12:0) + H2O => laurate + Glycerophosphoglycerol + H+  (cytosol)
   Genes: 6666666.58910.peg.680

86. Glycerophosphodiester phosphodiesterase (Glycerophosphoglycerol), EC 3.1.4.46
   Glycerophosphoglycerol + H2O => Glycerol 3-phosphate + Glycerol + H+  (cytosol)
   Genes: 6666666.58910.peg.533

87. Lysophospholipase L1 (2-acylglycerophosphoglycerol, n-C14:0)
   1-Acyl-sn-glycero-3-phosphoglycerol (n-C14:0) + H2O => Glycerophosphoglycerol + H+ + tetradecanoate (n-C14:0)  (cytosol)
   Genes: 6666666.58910.peg.680

88. Lysophospholipase L1 (2-acylglycerophosphoglycerol, n-C14:1)
   1-Acyl-sn-glycero-3-phosphoglycerol (n-C14:1) + H2O => Glycerophosphoglycerol + H+ + tetradecenoate (n-C14:1)  (cytosol)
   Genes: 6666666.58910.peg.680

89. Lysophospholipase L1 (2-acylglycerophosphoglycerol, n-C16:0)
   1-Acyl-sn-glycero-3-phosphoglycerol (n-C16:0) + H2O => Glycerophosphoglycerol + H+ + Hexadecanoate (n-C16:0)  (cytosol)
   Genes: 6666666.58910.peg.680

90. Lysophospholipase L1 (2-acylglycerophosphoglycerol, n-C16:1)
   1-Acyl-sn-glycero-3-phosphoglycerol (n-C16:1) + H2O => Glycerophosphoglycerol + H+ + Hexadecenoate (n-C16:1)  (cytosol)
   Genes: 6666666.58910.peg.680

91. Lysophospholipase L1 (2-acylglycerophosphoglycerol, n-C18:0)
   1-Acyl-sn-glycero-3-phosphoglycerol (n-C18:0) + H2O => Glycerophosphoglycerol + H+ + octadecanoate (n-C18:0)  (cytosol)
   Genes: 6666666.58910.peg.680

92. Lysophospholipase L1 (2-acylglycerophosphoglycerol, n-C18:1)
   1-Acyl-sn-glycero-3-phosphoglycerol (n-C18:1) + H2O => Glycerophosphoglycerol + H+ + octadecenoate (n-C18:1)  (cytosol)
   Genes: 6666666.58910.peg.680

93. Lysophospholipase L2 (2-acylglycerophosphotidate, n-C12:0), EC 3.1.1.5
   2-dodecanoyl-sn-glycerol 3-phosphate + H2O => laurate + Glycerol 3-phosphate + 2 H+  (cytosol)
   Genes: 6666666.58910.peg.680

94. Lysophospholipase L2 (2-acylglycerophosphotidate, n-C14:0), EC 3.1.1.5
   2-tetradecanoyl-sn-glycerol 3-phosphate + H2O => Glycerol 3-phosphate + 2 H+ + tetradecanoate (n-C14:0)  (cytosol)
   Genes: 6666666.58910.peg.680

95. Lysophospholipase L2 (2-acylglycerophosphotidate, n-C14:1), EC 3.1.1.5
   2-tetradec-7-enoyl-sn-glycerol 3-phosphate + H2O => Glycerol 3-phosphate + 2 H+ + tetradecenoate (n-C14:1)  (cytosol)
   Genes: 6666666.58910.peg.680

96. Lysophospholipase L2 (2-acylglycerophosphotidate, n-C16:0), EC 3.1.1.5
   2-hexadecanoyl-sn-glycerol 3-phosphate + H2O => Glycerol 3-phosphate + 2 H+ + Hexadecanoate (n-C16:0)  (cytosol)
   Genes: 6666666.58910.peg.680

97. Lysophospholipase L2 (2-acylglycerophosphotidate, n-C16:1)
   2-hexadec-9-enoyl-sn-glycerol 3-phosphate + H2O => Glycerol 3-phosphate + 2 H+ + Hexadecenoate (n-C16:1)  (cytosol)
   Genes: 6666666.58910.peg.680

98. Lysophospholipase L2 (2-acylglycerophosphotidate, n-C18:0), EC 3.1.1.5
   2-octadecanoyl-sn-glycerol 3-phosphate + H2O => Glycerol 3-phosphate + 2 H+ + octadecanoate (n-C18:0)  (cytosol)
   Genes: 6666666.58910.peg.680

99. Lysophospholipase L2 (2-acylglycerophosphotidate, n-C18:1)
   2-octadec-11-enoyl-sn-glycerol 3-phosphate + H2O => Glycerol 3-phosphate + 2 H+ + octadecenoate (n-C18:1)  (cytosol)
   Genes: 6666666.58910.peg.680

100. Lysophospholipase L2 (2-acylglycerophosphoethanolamine, n-C12:0)
   2-Acyl-sn-glycero-3-phosphoethanolamine (n-C12:0) + H2O => laurate + sn-Glycero-3-phosphoethanolamine + H+  (cytosol)
   Genes: 6666666.58910.peg.680

101. Lysophospholipase L2 (2-acylglycerophosphoethanolamine, n-C14:0)
   2-Acyl-sn-glycero-3-phosphoethanolamine (n-C14:0) + H2O => sn-Glycero-3-phosphoethanolamine + H+ + tetradecanoate (n-C14:0)  (cytosol)
   Genes: 6666666.58910.peg.680

102. Lysophospholipase L2 (2-acylglycerophosphoethanolamine, n-C14:1)
   2-Acyl-sn-glycero-3-phosphoethanolamine (n-C14:1) + H2O => sn-Glycero-3-phosphoethanolamine + H+ + tetradecenoate (n-C14:1)  (cytosol)
   Genes: 6666666.58910.peg.680

103. Lysophospholipase L2 (2-acylglycerophosphoethanolamine, n-C16:0), EC 3.1.1.5
   2-Acyl-sn-glycero-3-phosphoethanolamine (n-C16:0) + H2O => sn-Glycero-3-phosphoethanolamine + H+ + Hexadecanoate (n-C16:0)  (cytosol)
   Genes: 6666666.58910.peg.680

104. Lysophospholipase L2 (2-acylglycerophosphoethanolamine, n-C16:1)
   2-Acyl-sn-glycero-3-phosphoethanolamine (n-C16:1) + H2O => sn-Glycero-3-phosphoethanolamine + H+ + Hexadecenoate (n-C16:1)  (cytosol)
   Genes: 6666666.58910.peg.680

105. Lysophospholipase L2 (2-acylglycerophosphoethanolamine, n-C18:0), EC 3.1.1.5
   2-Acyl-sn-glycero-3-phosphoethanolamine (n-C18:0) + H2O => sn-Glycero-3-phosphoethanolamine + H+ + octadecanoate (n-C18:0)  (cytosol)
   Genes: 6666666.58910.peg.680

106. Lysophospholipase L2 (2-acylglycerophosphoethanolamine, n-C18:1)
   2-Acyl-sn-glycero-3-phosphoethanolamine (n-C18:1) + H2O => sn-Glycero-3-phosphoethanolamine + H+ + octadecenoate (n-C18:1)  (cytosol)
   Genes: 6666666.58910.peg.680

107. Lysophospholipase L2 (2-acylglycerophosphoglycerol, n-C12:0)
   2-Acyl-sn-glycero-3-phosphoglycerol (n-C12:0) + H2O => laurate + Glycerophosphoglycerol + H+  (cytosol)
   Genes: 6666666.58910.peg.680

108. Lysophospholipase L2 (2-acylglycerophosphoglycerol, n-C14:0)
   2-Acyl-sn-glycero-3-phosphoglycerol (n-C14:0) + H2O => Glycerophosphoglycerol + H+ + tetradecanoate (n-C14:0)  (cytosol)
   Genes: 6666666.58910.peg.680

109. Lysophospholipase L2 (2-acylglycerophosphoglycerol, n-C14:1)
   2-Acyl-sn-glycero-3-phosphoglycerol (n-C14:1) + H2O => Glycerophosphoglycerol + H+ + tetradecenoate (n-C14:1)  (cytosol)
   Genes: 6666666.58910.peg.680

110. Lysophospholipase L2 (2-acylglycerophosphoglycerol, n-C16:0)
   2-Acyl-sn-glycero-3-phosphoglycerol (n-C16:0) + H2O => Glycerophosphoglycerol + H+ + Hexadecanoate (n-C16:0)  (cytosol)
   Genes: 6666666.58910.peg.680

111. Lysophospholipase L2 (2-acylglycerophosphoglycerol, n-C16:1)
   2-Acyl-sn-glycero-3-phosphoglycerol (n-C16:1) + H2O => Glycerophosphoglycerol + H+ + Hexadecenoate (n-C16:1)  (cytosol)
   Genes: 6666666.58910.peg.680

112. Lysophospholipase L2 (2-acylglycerophosphoglycerol, n-C18:0)
   2-Acyl-sn-glycero-3-phosphoglycerol (n-C18:0) + H2O => Glycerophosphoglycerol + H+ + octadecanoate (n-C18:0)  (cytosol)
   Genes: 6666666.58910.peg.680

113. Lysophospholipase L2 (2-acylglycerophosphoglycerol, n-C18:1)
   2-Acyl-sn-glycero-3-phosphoglycerol (n-C18:1) + H2O => Glycerophosphoglycerol + H+ + octadecenoate (n-C18:1)  (cytosol)
   Genes: 6666666.58910.peg.680